Cardiolipin Biosynthesis CL(14:0/20:4(5Z,8Z,11Z,14Z)/20:4(5Z,8Z,11Z,14Z)/20:4(5Z,8Z,11Z,14Z)) (SMP0083347, PW084365)

Organism: Caenorhabditis elegans
Category: Metabolic

Description:
Cardiolipin (CL) is an important component of the inner mitochondrial membrane where it constitutes about 20% of the total lipid composition. It is essential for the optimal function of numerous enzymes that are involved in mitochondrial energy metabolism (Wikipedia). Cardiolipin biosynthesis occurs mainly in the mitochondria, but there also exists an alternative synthesis route for CDP-diacylglycerol that takes place in the endoplasmic reticulum. This second route may supplement this pathway. All membrane-localized enzymes are coloured dark green in the image. First, dihydroxyacetone phosphate (or glycerone phosphate) from glycolysis is used by the cytosolic enzyme glycerol-3-phosphate dehydrogenase [NAD(+)] to synthesize sn-glycerol 3-phosphate. Second, the mitochondrial outer membrane enzyme glycerol-3-phosphate acyltransferase esterifies an acyl-group to the sn-1 position of sn-glycerol 3-phosphate to form 1-acyl-sn-glycerol 3-phosphate (lysophosphatidic acid or LPA). Third, the enzyme 1-acyl-sn-glycerol-3-phosphate acyltransferase converts LPA into phosphatidic acid (PA or 1,2-diacyl-sn-glycerol 3-phosphate) by esterifying an acyl-group to the sn-2 position of the glycerol backbone. PA is then transferred to the inner mitochondrial membrane to continue cardiolipin synthesis. Fourth, magnesium-dependent phosphatidate cytidylyltransferase catalyzes the conversion of PA into CDP-diacylglycerol. Fifth, CDP-diacylglycerol--glycerol-3-phosphate 3-phosphatidyltransferase synthesizes phosphatidylglycerophosphate (PGP). Sixth, phosphatidylglycerophosphatase and protein-tyrosine phosphatase dephosphorylates PGP to form phosphatidylglycerol (PG). Last, cardiolipin synthase catalyzes the synthesis of cardiolipin by transferring a phosphatidyl group from a second CDP-diacylglycerol to PG.

Proteins:
Probable glycerol-3-phosphate dehydrogenase 2 (gpdh-2, P34517); Probable cardiolipin synthase (CMP-forming) (crls-1, O01916); Uncharacterized protein (F13D11.3, Q19388); CDP-diacylglycerol--glycerol-3-phosphate 3-phosphatidyltransferase (pgs-1, Q9BL79); Phosphatidate cytidylyltransferase (cdgs-1, P53439); Putative 1-acyl-sn-glycerol-3-phosphate acyltransferase acl-1 (acl-1, Q93841); Probable glycerol-3-phosphate acyltransferase, mitochondrial (acl-6, Q22949)

Metabolites:
Arachidonyl-CoA; CDP-DG(14:0/20:4(5Z,8Z,11Z,14Z)); CDP-DG(20:4(5Z,8Z,11Z,14Z)/20:4(5Z,8Z,11Z,14Z)); CL(14:0/20:4(5Z,8Z,11Z,14Z)/20:4(5Z,8Z,11Z,14Z)/20:4(5Z,8Z,11Z,14Z)); Coenzyme A; Cytidine monophosphate; Cytidine triphosphate; Dihydroxyacetone phosphate; Glycerol 3-phosphate; Hydrogen Ion; LPA(14:0/0:0); NAD; NADH; PA(14:0/20:4(5Z,8Z,11Z,14Z)); PG(14:0/20:4(5Z,8Z,11Z,14Z)); PGP(14:0/20:4(5Z,8Z,11Z,14Z)); Phosphate; Pyrophosphate; Tetradecanoyl-CoA; Water

Reactions:
1. NADH + Dihydroxyacetone phosphate + Hydrogen Ion => NAD + Glycerol 3-phosphate; catalyst: Glycerol-3-phosphate dehydrogenase [NAD(+)], cytoplasmic (gpdh-2)
2. Tetradecanoyl-CoA + Glycerol 3-phosphate => Coenzyme A + LPA(14:0/0:0); catalyst: Probable glycerol-3-phosphate acyltransferase, mitochondrial (acl-6)
3. Arachidonyl-CoA + LPA(14:0/0:0) => Coenzyme A + PA(14:0/20:4(5Z,8Z,11Z,14Z)); catalyst: Putative 1-acyl-sn-glycerol-3-phosphate acyltransferase acl-1 (acl-1)
4. Transport: PA(14:0/20:4(5Z,8Z,11Z,14Z)) [Mitochondrial Outer Membrane] => PA(14:0/20:4(5Z,8Z,11Z,14Z)) [Mitochondrial Inner Membrane]
5. PA(14:0/20:4(5Z,8Z,11Z,14Z)) + Cytidine triphosphate => Pyrophosphate + CDP-DG(14:0/20:4(5Z,8Z,11Z,14Z)); catalyst: Phosphatidate cytidylyltransferase (cdgs-1); EC 2.7.7.41
6. Glycerol 3-phosphate + CDP-DG(14:0/20:4(5Z,8Z,11Z,14Z)) => Cytidine monophosphate + PGP(14:0/20:4(5Z,8Z,11Z,14Z)); catalyst: CDP-diacylglycerol--glycerol-3-phosphate 3-phosphatidyltransferase (pgs-1); EC 2.7.8.5
7. Water + PGP(14:0/20:4(5Z,8Z,11Z,14Z)) => PG(14:0/20:4(5Z,8Z,11Z,14Z)) + Phosphate; catalyst: Uncharacterized protein (F13D11.3)
8. PG(14:0/20:4(5Z,8Z,11Z,14Z)) + CDP-DG(20:4(5Z,8Z,11Z,14Z)/20:4(5Z,8Z,11Z,14Z)) => Cytidine monophosphate + CL(14:0/20:4(5Z,8Z,11Z,14Z)/20:4(5Z,8Z,11Z,14Z)/20:4(5Z,8Z,11Z,14Z)); catalyst: Probable cardiolipin synthase (CMP-forming) (crls-1)

Linked pathways:
Glycolysis via Dihydroxyacetone phosphate

References:
PMID 22409430, PMID 28978773, PMID 26121959